A KEGG organism pathway
Organism: Streptomyces sp. VN1 (Prokaryotes > Bacteria > Actinomycetota > Streptomyces)
Projected from a reference pathway through KEGG orthologs, so not all of it need apply to this organism.
Only part of this genome's gene assignments is listed here.

Reactions:
- Sulfate => Adenylyl sulfate. ATP + Sulfate <=> Diphosphate + Adenylyl sulfate (R00529, EC 2.7.7.4). Catalysed by sulfate adenylyltransferase subunit 2: cysD (EZV63_28855).

Other genes on the map:
- EZV63_19015: aspartate-semialdehyde dehydrogenase [K00133; EC 1.2.1.11]

This pathway is Monobactam biosynthesis - Streptomyces sp. VN1.
KEGG pathway strv00261
Class: Metabolism > Biosynthesis of other secondary metabolites
